One subsystem of Sinorhizobium_meliloti_1021_SEED_model (Unsaif/metabolic_modelling_advancements), a genome-scale metabolic model of Sinorhizobium meliloti 1021: 6 reactions and 4 genes.
The model file names no subsystems; reactions are grouped by the subsystem or pathway that their identifiers have in BiGG, VMH, KEGG or MetaCyc, so a group may be only a fragment of its pathway.

1. Undecaprenyl-diphosphate phosphohydrolase, EC 3.6.1.27
   Bactoprenyl diphosphate + H2O -> H+ + Phosphate + Undecaprenylphosphate  (cytosol_0)
   Genes: smc00408

2. UDPMurAc(oyl-L-Ala-D-gamma-Glu-L-Lys-D-Ala-D-Ala):undecaprenyl-, EC 2.7.8.13
   UDP-N-acetylmuramoyl-L-alanyl-D-glutamyl-6-carboxy-L-lysyl-D-alanyl- D-alanine + Undecaprenylphosphate <-> Undecaprenyl-diphospho-N-acetylmuramoyl-L-alanyl-D-glutamyl-meso-2-6-diaminopimeloyl-D-alanyl-D-alanine + UMP  (cytosol_0)
   Genes: smc01863

3. UDPMurAc(oyl-L-Ala-D-gamma-Glu-L-Lys-D-Ala-D-Ala):undecaprenyl-, EC 2.7.8.13
   UDPMurAc(oyl-L-Ala-D-gamma-Glu-L-Lys-D-Ala-D-Ala) + Undecaprenylphosphate <-> UMP + MurAc(oyl-L-Ala-D-gamma-Glu-L-Lys-D-Ala-D-Ala)-diphospho- undecaprenol  (cytosol_0)
   Genes: smc01863

4. UDP-N-acetylglucosamine-N-acetylmuramyl-(pentapeptide)pyrophosphoryl-undecaprenol N-acetylglucosamine transferase, EC 2.4.1.227
   MurAc(oyl-L-Ala-D-gamma-Glu-L-Lys-D-Ala-D-Ala)-diphospho- undecaprenol + UDP-N-acetylglucosamine <-> UDP + Undecaprenyl-diphospho-N-acetylmuramoyl-(N-acetylglucosamine)-L-alanyl-gamma-D-glutamyl-L-lysyl-D-alanyl-D-alanine  (cytosol_0)
   Genes: smc01866

5. Undecaprenyl-diphospho-N-acetylmuramoyl-(N-acetylglucosamine)-, EC 6.3.1.2
   ATP + NH3 + Undecaprenyl-diphospho-N-acetylmuramoyl-(N-acetylglucosamine)-L-alanyl-gamma-D-glutamyl-L-lysyl-D-alanyl-D-alanine -> H+ + Phosphate + Undecaprenyl-diphospho-N-acetylmuramoyl-(N-acetylglucosamine)-L-alanyl-D-isoglutaminyl-L-lysyl-D-alanyl-D-alanine + ADP  (cytosol_0)
   Genes: smc00948

6. UDP-N-acetylglucosamine-N-acetylmuramyl-(pentapeptide)pyrophosphoryl-undecaprenol N-acetylglucosamine transferase, EC 2.4.1.227
   Undecaprenyl-diphospho-N-acetylmuramoyl-L-alanyl-D-glutamyl-meso-2-6-diaminopimeloyl-D-alanyl-D-alanine + UDP-N-acetylglucosamine <-> UDP + Undecaprenyl-diphospho-N-acetylmuramoyl--N-acetylglucosamine-L-ala-D-glu-meso-2-6-diaminopimeloyl-D-ala-D-ala  (cytosol_0)
   Genes: smc01866

Genes: smc00948, smc00408, smc01866, smc01863

Subsystem: Peptidoglycan biosynthesis